Peptide metabolism in Eubacterium rectale ERR2230060
Subsystem of AGORA2 Eubacterium rectale ERR2230060, a genome-scale metabolic model of Eubacterium rectale ERR2230060, version 2.01. It holds 18 reactions and 3 genes.

- L-alanyl-L-aspartate + H2O ⇌ L-alanine + L-aspartate in the cytosol. Hydrolysis of L-alanyl-L-aspartate (EC 3.4.11.23), encoded by (ERR2230060.contigs.RAST.CDS.2156 or ERR2230060.contigs.RAST.CDS.1425) or ERR2230060.contigs.RAST.CDS.271.
- L-alanyl-L-glutamine + H2O ⇌ L-alanine + L-glutamine in the cytosol. Hydrolysis of L-alanyl-L-glutamine (EC 3.4.11.23), encoded by (ERR2230060.contigs.RAST.CDS.1425 or ERR2230060.contigs.RAST.CDS.2156) or ERR2230060.contigs.RAST.CDS.271.
- L-alanyl-L-glutamate + H2O ⇌ L-alanine + L-glutamate in the cytosol. Hydrolysis of L-alanyl-L-glutamate (EC 3.4.11.23), encoded by (ERR2230060.contigs.RAST.CDS.1425 or ERR2230060.contigs.RAST.CDS.2156) or ERR2230060.contigs.RAST.CDS.271.
- L-alanylglycine + H2O ⇌ L-alanine + Glycine in the cytosol. Hydrolysis of L-alanylglycine (EC 3.4.11.23), encoded by (ERR2230060.contigs.RAST.CDS.1425 or ERR2230060.contigs.RAST.CDS.2156) or ERR2230060.contigs.RAST.CDS.271.
- L-alanyl-L-histidine + H2O ⇌ L-alanine + L-histidine in the cytosol. Hydrolysis of L-alanyl-L-histidine (EC 3.4.11.23), encoded by (ERR2230060.contigs.RAST.CDS.1425 or ERR2230060.contigs.RAST.CDS.2156) or ERR2230060.contigs.RAST.CDS.271.
- L-alanyl-L-leucine + H2O ⇌ L-alanine + L-leucine in the cytosol. Hydrolysis of L-alanyl-L-leucine (EC 3.4.11.23), encoded by (ERR2230060.contigs.RAST.CDS.1425 or ERR2230060.contigs.RAST.CDS.2156) or ERR2230060.contigs.RAST.CDS.271.
- L-alanyl-L-threonine + H2O ⇌ L-alanine + L-threonine in the cytosol. Hydrolysis of L-alanyl-L-threonine (EC 3.4.11.23), encoded by (ERR2230060.contigs.RAST.CDS.2156 or ERR2230060.contigs.RAST.CDS.1425) or ERR2230060.contigs.RAST.CDS.271.
- H2O + L-methionyl-L-alanine ⇌ L-alanine + L-methionine in the cytosol. Hydrolysis of L-methionyl-L-alanine (EC 3.4.11.23), encoded by (ERR2230060.contigs.RAST.CDS.2156 or ERR2230060.contigs.RAST.CDS.1425) or ERR2230060.contigs.RAST.CDS.271.
- Glycyl-L-methionine + H2O ⇌ Glycine + L-methionine in the cytosol. Hydrolysis of Glycyl-L-methionine (EC 3.4.11.23), encoded by (ERR2230060.contigs.RAST.CDS.2156 or ERR2230060.contigs.RAST.CDS.1425) or ERR2230060.contigs.RAST.CDS.271.
- Glycyl-L-asparagine + H2O ⇌ L-asparagine + Glycine in the cytosol. Hydrolysis of Glycyl-L-asparagine (EC 3.4.11.23), encoded by (ERR2230060.contigs.RAST.CDS.1425 or ERR2230060.contigs.RAST.CDS.2156) or ERR2230060.contigs.RAST.CDS.271.
- Glycyl-L-aspartate + H2O ⇌ L-aspartate + Glycine in the cytosol. Hydrolysis of Glycyl-L-aspartate (EC 3.4.11.23), encoded by (ERR2230060.contigs.RAST.CDS.2156 or ERR2230060.contigs.RAST.CDS.1425) or ERR2230060.contigs.RAST.CDS.271.
- Glycyl-L-glutamine + H2O ⇌ L-glutamine + Glycine in the cytosol. Hydrolysis of Glycyl-L-glutamine (EC 3.4.11.23), encoded by (ERR2230060.contigs.RAST.CDS.1425 or ERR2230060.contigs.RAST.CDS.2156) or ERR2230060.contigs.RAST.CDS.271.
- Glycyl-L-glutamate + H2O ⇌ L-glutamate + Glycine in the cytosol. Hydrolysis of Glycyl-L-glutamate (EC 3.4.11.23), encoded by (ERR2230060.contigs.RAST.CDS.2156 or ERR2230060.contigs.RAST.CDS.1425) or ERR2230060.contigs.RAST.CDS.271.
- Glycylleucine + H2O ⇌ Glycine + L-leucine in the cytosol. Hydrolysis of Glycylleucine (EC 3.4.11.2), encoded by (ERR2230060.contigs.RAST.CDS.2156 or ERR2230060.contigs.RAST.CDS.1425) or ERR2230060.contigs.RAST.CDS.271.
- Glycylphenylalanine + H2O ⇌ Glycine + L-phenylalanine in the cytosol. Hydrolysis of Glycylphenylalanine (EC 3.4.11.2), encoded by (ERR2230060.contigs.RAST.CDS.2156 or ERR2230060.contigs.RAST.CDS.1425) or ERR2230060.contigs.RAST.CDS.271.
- Glycylproline + H2O ⇌ Glycine + L-proline in the cytosol. Hydrolysis of Prolylglycine (EC 3.4.13.18), encoded by (ERR2230060.contigs.RAST.CDS.2156 or ERR2230060.contigs.RAST.CDS.1425) or ERR2230060.contigs.RAST.CDS.271.
- Glycyl-L-tyrosine + H2O ⇌ Glycine + L-tyrosine in the cytosol. Hydrolysis of Glycyl-L-tyrosine (EC 3.4.11.23), encoded by (ERR2230060.contigs.RAST.CDS.1425 or ERR2230060.contigs.RAST.CDS.2156) or ERR2230060.contigs.RAST.CDS.271.
- Gly-Cys + H2O → L-cysteine + Glycine in the cytosol. Gly-Cys aminopeptidase, encoded by (ERR2230060.contigs.RAST.CDS.1425 or ERR2230060.contigs.RAST.CDS.2156) or ERR2230060.contigs.RAST.CDS.271.

Genes: ERR2230060.contigs.RAST.CDS.2156, ERR2230060.contigs.RAST.CDS.1425, ERR2230060.contigs.RAST.CDS.271